Transport, extracellular in an organism or community that the file does not name
Subsystem of YH_bin_32_pep (JianfengLiu1/Biohydrogen_GEMs_iMeta), a genome-scale metabolic model of an organism or community that the file does not name. It holds 17 reactions and 13 genes.
The model file names no subsystems; reactions are grouped by the subsystem or pathway that their identifiers have in BiGG, VMH, KEGG or MetaCyc, so a group may be only a fragment of its pathway.

1. 4 aminobutyrate reversible transport in via proton symport
   4-Aminobutanoate [extracellular space] + H+ [extracellular space] -> 4-Aminobutanoate [cytosol] + H+ [cytosol]
   Genes: YH_bin_32_GM001203

2. Acetaldehyde reversible transport
   Acetaldehyde [extracellular space] <-> Acetaldehyde [cytosol]
   Genes: none (spontaneous)

3. Transport of N-Acetyl-L-Glutamate, Diffusion
   N-Acetyl-L-glutamate [cytosol] <-> N-Acetyl-L-glutamate [extracellular space]

4. Biotin uptake
   Biotin [extracellular space] + H+ [extracellular space] -> Biotin [cytosol] + H+ [cytosol]
   Genes: YH_bin_32_GM001332

5. Benzoate transport (diffusion)
   Benzoate [extracellular space] <-> Benzoate [cytosol]
   Genes: none (spontaneous)

6. CO2 transporter via diffusion
   CO2 [extracellular space] <-> CO2 [cytosol]
   Genes: none (spontaneous)

7. Iron  II  transport
   Fe2+ [extracellular space] -> Fe2+ [cytosol]
   Genes: YH_bin_32_GM001343 or YH_bin_32_GM001409 or YH_bin_32_GM002162

8. Guanine transport
   Guanine [extracellular space] <-> Guanine [cytosol]
   Genes: YH_bin_32_GM001982

9. H2O transport via diffusion
   H2O [extracellular space] <-> H2O [cytosol]
   Genes: none (spontaneous)

10. HMR 9638
   4-Aminobutanal [cytosol] <-> 4-Aminobutanal [extracellular space]

11. Sodium proton antiporter  HNA is 11
   H+ [extracellular space] + Sodium [cytosol] -> H+ [cytosol] + Sodium [extracellular space]
   Genes: YH_bin_32_GM000123 or YH_bin_32_GM000124 or YH_bin_32_GM000125 or YH_bin_32_GM000126

12. NO transport (diffusion)
   Nitric oxide [extracellular space] <-> Nitric oxide [cytosol]

13. Phosphate reversible transport via symport
   H+ [extracellular space] + Phosphate [extracellular space] -> H+ [cytosol] + Phosphate [cytosol]
   Genes: YH_bin_32_GM001256 or YH_bin_32_GM001844

14. Spermidine transport in via proton antiport
   H+ [extracellular space] + Spermidine [cytosol] -> H+ [cytosol] + Spermidine [extracellular space]
   Genes: YH_bin_32_GM000760

15. Thymine reversible transport via facilated diffusion
   Thymine [extracellular space] <-> Thymine [cytosol]
   Genes: YH_bin_32_GM001982

16. Uracil transport via facilated diffusion
   Uracil [extracellular space] <-> Uracil [cytosol]
   Genes: YH_bin_32_GM001982

17. Glucose transport  uniport
   D-Glucose [extracellular space] -> D-Glucose [cytosol]